# Protein export - Klebsiella sp. LTGPAF-6F
KEGG pathway kll03060
Organism: Klebsiella sp. LTGPAF-6F (Prokaryotes > Bacteria > Enterobacteria > Klebsiella)
The steps and any description are KEGG's general ones. This genome's genes are matched to them by orthology.
Class: Genetic Information Processing > Folding, sorting and degradation

## Genes
* BJF97_26465: preprotein translocase subunit SecY [K03076]
* BJF97_01245: preprotein translocase subunit SecE [K03073]
* BJF97_25865: preprotein translocase subunit SecG [K03075]
* BJF97_06840: protein-export membrane protein SecD [K03072]
* BJF97_06845: protein-export membrane protein SecF [K03074]
* BJF97_06835: preprotein translocase subunit YajC [K03210]
* BJF97_28750: membrane protein insertase YidC [K03217]
* BJF97_05240: preprotein translocase subunit SecA [K03070; EC 7.4.2.8]
* BJF97_27980: protein-export chaperone SecB [K03071]
* BJF97_05235: SecA regulator SecM [K13301]
* BJF97_21920: signal recognition particle protein [K03106; EC 3.6.5.4]
* ffs (BJF97_07155): signal recognition particle sRNA small type [K01983]
* BJF97_27090: signal recognition particle-docking protein FtsY [K03110]
* BJF97_02355: arsenical pump-driving ATPase [K01551; EC 7.3.2.7, 7.3.-.-]
* BJF97_31090: arsenical pump-driving ATPase [K01551; EC 7.3.2.7, 7.3.-.-]
* BJF97_01110: preprotein translocase subunit TatA [K03116]
* BJF97_01115: twin arginine-targeting protein translocase TatB [K03117]
* BJF97_01120: twin arginine-targeting protein translocase TatC [K03118]
* tatE (BJF97_08510): Sec-independent protein translocase TatE [K03425]
* BJF97_21705: S26 family signal peptidase [K03100; EC 3.4.21.89]
* BJF97_04820: signal peptidase II [K03101; EC 3.4.23.36]
